A KEGG organism pathway
Organism: Microbacterium aurantiacum (Prokaryotes > Bacteria > Actinomycetota > Microbacterium)
Projected from a reference pathway through KEGG orthologs, so not all of it need apply to this organism.
Only part of this genome's gene assignments is listed here.

[Reaction sequence 1 (genes listed for only part of it)]
1. 3,4-Dihydroxyphenylacetate => 2-Hydroxy-5-carboxymethylmuconate semialdehyde. Reaction R03303.
2. 2-Hydroxy-5-carboxymethylmuconate semialdehyde => 5-Carboxymethyl-2-hydroxymuconate. 2-Hydroxy-5-carboxymethylmuconate semialdehyde + NAD+ + H2O <=> 5-Carboxymethyl-2-hydroxymuconate + NADH + H+ (R04418, EC 1.2.1.60). Catalysed by 5-carboxymethyl-2-hydroxymuconic-semialdehyde dehydrogenase: A8L33_07010.
3. 5-Carboxymethyl-2-hydroxymuconate => 5-Carboxy-2-oxohept-3-enedioate. Reaction R04379.
4. 5-Carboxy-2-oxohept-3-enedioate => 2-Hydroxyhepta-2,4-dienedioate. 5-Carboxy-2-oxohept-3-enedioate <=> 2-Hydroxyhepta-2,4-dienedioate + CO2 (R04380, EC 4.1.1.68). Catalysed by 5-oxopent-3-ene-1,2,5-tricarboxylate decarboxylase / 2-hydroxyhepta-2,4-diene-1,7-dioate isomerase: A8L33_07020.
5. 2-Hydroxyhepta-2,4-dienedioate => 2-Oxohept-3-enedioate. 2-Oxohept-3-enedioate <=> 2-Hydroxyhepta-2,4-dienedioate (R04134, EC 5.3.3.-). Catalysed by 5-oxopent-3-ene-1,2,5-tricarboxylate decarboxylase / 2-hydroxyhepta-2,4-diene-1,7-dioate isomerase: A8L33_07020.

[Further reactions]
  trans-Cinnamate => cis-3-(3-Carboxyethenyl)-3,5-cyclohexadiene-1,2-diol. trans-Cinnamate + Oxygen + NADH + H+ <=> cis-3-(3-Carboxyethenyl)-3,5-cyclohexadiene-1,2-diol + NAD+ (R06783, EC 1.14.12.19). Catalysed by 3-phenylpropionate/trans-cinnamate dioxygenase ferredoxin reductase component: A8L33_08945.
  2-Oxo-2,3-dihydrofuran-5-acetate => 3-Oxoadipate. 2-Oxo-2,3-dihydrofuran-5-acetate + H2O <=> 3-Oxoadipate (R02991, EC 3.1.1.24). Catalysed by 3-oxoadipate enol-lactonase: A8L33_02550.
  3,4-Dihydroxybenzoate => 3-Carboxy-cis,cis-muconate. 3,4-Dihydroxybenzoate + Oxygen <=> 3-Carboxy-cis,cis-muconate (R01631, EC 1.13.11.3). Catalysed by protocatechuate 3,4-dioxygenase, alpha subunit: A8L33_01315; protocatechuate 3,4-dioxygenase, beta subunit: A8L33_01320.
  3-Carboxy-cis,cis-muconate => 2-Carboxy-2,5-dihydro-5-oxofuran-2-acetate. 2-Carboxy-2,5-dihydro-5-oxofuran-2-acetate <=> 3-Carboxy-cis,cis-muconate (R03307, EC 5.5.1.2). Catalysed by 3-carboxy-cis,cis-muconate cycloisomerase: A8L33_01310.
  2-Carboxy-2,5-dihydro-5-oxofuran-2-acetate => 2-Oxo-2,3-dihydrofuran-5-acetate. 2-Carboxy-2,5-dihydro-5-oxofuran-2-acetate <=> 2-Oxo-2,3-dihydrofuran-5-acetate + CO2 (R03470, EC 4.1.1.44). Catalysed by 4-carboxymuconolactone decarboxylase: A8L33_01300.
  4-Hydroxybenzoate => 3,4-Dihydroxybenzoate. 4-Hydroxybenzoate + Oxygen + NADPH + H+ <=> 3,4-Dihydroxybenzoate + NADP+ + H2O (R01298, EC 1.14.13.2). Catalysed by p-hydroxybenzoate 3-monooxygenase: A8L33_02580.
  Adipate semialdehyde => Adipate. Adipate semialdehyde + NADP+ + H2O <=> Adipate + NADPH + H+ (R05099, EC 1.2.1.4). Catalysed by NADP-dependent aldehyde dehydrogenase: A8L33_01720.
  Phenylpropanoate => cis-3-(Carboxy-ethyl)-3,5-cyclo-hexadiene-1,2-diol. Phenylpropanoate + Oxygen + NADH + H+ <=> cis-3-(Carboxy-ethyl)-3,5-cyclo-hexadiene-1,2-diol + NAD+ (R06782, EC 1.14.12.19). Catalysed by 3-phenylpropionate/trans-cinnamate dioxygenase ferredoxin reductase component: A8L33_08945.
  1-Hydroxymethylnaphthalene => 1-Naphthaldehyde. 1-Hydroxymethylnaphthalene + NAD+ <=> 1-Naphthaldehyde + NADH + H+ (R06917, EC 1.1.1.1). Catalysed by alcohol dehydrogenase, propanol-preferring: A8L33_03690, A8L33_12365.
  (2-Naphthyl)methanol => 2-Naphthaldehyde. (2-Naphthyl)methanol + NAD+ <=> 2-Naphthaldehyde + NADH + H+ (R06927, EC 1.1.1.1). Catalysed by alcohol dehydrogenase, propanol-preferring: A8L33_03690, A8L33_12365.

The pathway described above: Degradation of aromatic compounds - Microbacterium aurantiacum
KEGG pathway mcw01220
Class: Pathway map

Microorganisms are known to be capable of degrading diverse chemical substances including man-made chemicals in the environment that are mostly aromatic compounds. This diagram illustrates combination patterns of reaction modules for biodegradation of aromatic compounds, consisting of three main types of ring dihydroxylation modules, followed by meta- or ortho-cleavage modules, together with an optional preprocessing module for converting methyl group to carboxyl group on the aromatic ring.
